One subsystem of blankName (saracardoso/Metabolic_Models), a genome-scale metabolic model of Homo sapiens: 173 reactions and 4 genes.

- cholesterol-ester-laur + H2O => cholesterol + H+ + lauric acid in the lysosome. MAR03538 (EC 3.1.1.13), encoded by LIPA or CEL. KEGG R02115; MetaNetX MNXR107315.
- cholesterol-ester-tridec + H2O => cholesterol + H+ + tridecylic acid in the lysosome. MAR03539 (EC 3.1.1.13), encoded by LIPA or CEL. KEGG R02115; MetaNetX MNXR107315.
- cholesterol-ester-myrist + H2O => cholesterol + H+ + myristic acid in the lysosome. MAR03540 (EC 3.1.1.13), encoded by LIPA or CEL. KEGG R02115; MetaNetX MNXR107315.
- cholesterol-ester-9-tetrade + H2O => (9E)-tetradecenoic acid + cholesterol + H+ in the lysosome. MAR03541 (EC 3.1.1.13), encoded by LIPA or CEL. KEGG R02115; MetaNetX MNXR107315.
- cholesterol-ester-7-tetrade + H2O => (7Z)-tetradecenoic acid + cholesterol + H+ in the lysosome. MAR03542 (EC 3.1.1.13), encoded by LIPA or CEL. KEGG R02115; MetaNetX MNXR107315.
- cholesterol-ester-5-tetra + H2O => cholesterol + H+ + physeteric acid in the lysosome. MAR03543 (EC 3.1.1.13), encoded by LIPA or CEL. KEGG R02115; MetaNetX MNXR107315.
- cholesterol-ester-penta + H2O => cholesterol + H+ + pentadecylic acid in the lysosome. MAR03544 (EC 3.1.1.13), encoded by LIPA or CEL. KEGG R02115; MetaNetX MNXR107315.
- cholesterol-ester-palm + H2O => cholesterol + H+ + palmitate in the lysosome. MAR03545 (EC 3.1.1.13), encoded by LIPA or CEL. PMID 11230747, 8112342. KEGG R02115; MetaNetX MNXR105445, MNXR107315.
- cholesterol-ester-7-hexa + H2O => 7-palmitoleic acid + cholesterol + H+ in the lysosome. MAR03546 (EC 3.1.1.13), encoded by LIPA or CEL. KEGG R02115; MetaNetX MNXR107315.
- cholesterol-ester-palmn + H2O => cholesterol + H+ + palmitolate in the lysosome. MAR03547 (EC 3.1.1.13), encoded by LIPA or CEL. KEGG R02115; MetaNetX MNXR105446.
- cholesterol-ester-hepta + H2O => cholesterol + H+ + margaric acid in the lysosome. MAR03548 (EC 3.1.1.13), encoded by LIPA or CEL. KEGG R02115; MetaNetX MNXR107315.
- cholesterol-ester-10-hepta + H2O => (10Z)-heptadecenoic acid + cholesterol + H+ in the lysosome. MAR03549 (EC 3.1.1.13), encoded by LIPA or CEL. KEGG R02115; MetaNetX MNXR107315.
- cholesterol-ester-9-heptade + H2O => 9-heptadecylenic acid + cholesterol + H+ in the lysosome. MAR03550 (EC 3.1.1.13), encoded by LIPA or CEL. KEGG R02115; MetaNetX MNXR107315.
- cholesterol-ester-stea + H2O => cholesterol + H+ + stearate in the lysosome. MAR03551 (EC 3.1.1.13), encoded by LIPA or CEL. PMID 11230747, 8112342. KEGG R02115; MetaNetX MNXR107315.
- cholesterol-ester-ol + H2O => cholesterol + H+ + oleate in the lysosome. MAR03552 (EC 3.1.1.13), encoded by LIPA or CEL. PMID 11230747, 8112342. KEGG R02115; MetaNetX MNXR105447, MNXR107315.
- cholesterol-ester-13-octade + H2O => (13Z)-octadecenoic acid + cholesterol + H+ in the lysosome. MAR03553 (EC 3.1.1.13), encoded by LIPA or CEL. KEGG R02115; MetaNetX MNXR107315.
- cholesterol-ester-cis-vac + H2O => cholesterol + cis-vaccenic acid + H+ in the lysosome. MAR03554 (EC 3.1.1.13), encoded by LIPA or CEL. KEGG R02115; MetaNetX MNXR107315.
- cholesterol-ester-9-octa + H2O => cholesterol + elaidate + H+ in the lysosome. MAR03555 (EC 3.1.1.13), encoded by LIPA or CEL. KEGG R02115; MetaNetX MNXR107315.
- cholesterol-ester-7-octade + H2O => (7Z)-octadecenoic acid + cholesterol + H+ in the lysosome. MAR03556 (EC 3.1.1.13), encoded by LIPA or CEL. KEGG R02115; MetaNetX MNXR107315.
- cholesterol-ester-6,9-octa + H2O => (6Z,9Z)-octadecadienoic acid + cholesterol + H+ in the lysosome. MAR03557 (EC 3.1.1.13), encoded by LIPA or CEL. KEGG R02115; MetaNetX MNXR107315.
- cholesterol-ester-nanode + H2O => cholesterol + H+ + nonadecylic acid in the lysosome. MAR03558 (EC 3.1.1.13), encoded by LIPA or CEL. KEGG R02115; MetaNetX MNXR107315.
- cholesterol-ester-eico + H2O => cholesterol + eicosanoate + H+ in the lysosome. MAR03559 (EC 3.1.1.13), encoded by LIPA or CEL. KEGG R02115; MetaNetX MNXR107315.
- cholesterol-ester-13-eicose + H2O => (13Z)-eicosenoic acid + cholesterol + H+ in the lysosome. MAR03560 (EC 3.1.1.13), encoded by LIPA or CEL. KEGG R02115; MetaNetX MNXR107315.
- cholesterol-ester-11-eico + H2O => cholesterol + cis-gondoic acid + H+ in the lysosome. MAR03561 (EC 3.1.1.13), encoded by LIPA or CEL. KEGG R02115; MetaNetX MNXR107315.
- cholesterol-ester-9-eicose + H2O => 9-eicosenoic acid + cholesterol + H+ in the lysosome. MAR03562 (EC 3.1.1.13), encoded by LIPA or CEL. KEGG R02115; MetaNetX MNXR107315.
- cholesterol-ester-8,11-eico + H2O => 8,11-eicosadienoic acid + cholesterol + H+ in the lysosome. MAR03563 (EC 3.1.1.13), encoded by LIPA or CEL. KEGG R02115; MetaNetX MNXR107315.
- cholesterol-ester-5,8,11-eico + H2O => cholesterol + H+ + mead acid in the lysosome. MAR03564 (EC 3.1.1.13), encoded by LIPA or CEL. KEGG R02115; MetaNetX MNXR107315.
- cholesterol-ester-heneico + H2O => cholesterol + H+ + henicosanoic acid in the lysosome. MAR03565 (EC 3.1.1.13), encoded by LIPA or CEL. KEGG R02115; MetaNetX MNXR107315.
- cholesterol-ester-docosa + H2O => behenic acid + cholesterol + H+ in the lysosome. MAR03566 (EC 3.1.1.13), encoded by LIPA or CEL. KEGG R02115; MetaNetX MNXR107315.
- cholesterol-ester-13-docose + H2O => cholesterol + cis-erucic acid + H+ in the lysosome. MAR03567 (EC 3.1.1.13), encoded by LIPA or CEL. KEGG R02115; MetaNetX MNXR107315.
- cholesterol-ester-11-docose + H2O => cholesterol + cis-cetoleic acid + H+ in the lysosome. MAR03568 (EC 3.1.1.13), encoded by LIPA or CEL. KEGG R02115; MetaNetX MNXR107315.
- cholesterol-ester-trico + H2O => cholesterol + H+ + tricosanoic acid in the lysosome. MAR03569 (EC 3.1.1.13), encoded by LIPA or CEL. KEGG R02115; MetaNetX MNXR107315.
- cholesterol-ester-tetraco + H2O => cholesterol + H+ + lignocerate in the lysosome. MAR03570 (EC 3.1.1.13), encoded by LIPA or CEL. KEGG R02115; MetaNetX MNXR107315.
- cholesterol-ester-15-tetra + H2O => cholesterol + H+ + nervonic acid in the lysosome. MAR03571 (EC 3.1.1.13), encoded by LIPA or CEL. KEGG R02115; MetaNetX MNXR107315.
- cholesterol-ester-hexacosa + H2O => cerotic acid + cholesterol + H+ in the lysosome. MAR03572 (EC 3.1.1.13), encoded by LIPA or CEL. KEGG R02115; MetaNetX MNXR107315.
- cholesterol-ester-hexecose + H2O => cholesterol + H+ + ximenic acid in the lysosome. MAR03573 (EC 3.1.1.13), encoded by LIPA or CEL. KEGG R02115; MetaNetX MNXR107315.
- cholesterol-ester-linolen + H2O => cholesterol + H+ + linolenate in the lysosome. MAR03574 (EC 3.1.1.13), encoded by LIPA or CEL. KEGG R02115; MetaNetX MNXR107315.
- cholesterol-ester-6,9,12,15-octa + H2O => cholesterol + H+ + stearidonic acid in the lysosome. MAR03575 (EC 3.1.1.13), encoded by LIPA or CEL. KEGG R02115; MetaNetX MNXR107315.
- cholesterol-ester-8,11,14,17-eico + H2O => cholesterol + H+ + omega-3-arachidonic acid in the lysosome. MAR03576 (EC 3.1.1.13), encoded by LIPA or CEL. KEGG R02115; MetaNetX MNXR107315.
- cholesterol-ester-5,8,11,14,17-eico + H2O => cholesterol + EPA + H+ in the lysosome. MAR03577 (EC 3.1.1.13), encoded by LIPA or CEL. KEGG R02115; MetaNetX MNXR107315.
- cholesterol-ester-7,10,13,16,19-docosa + H2O => cholesterol + DPA + H+ in the lysosome. MAR03578 (EC 3.1.1.13), encoded by LIPA or CEL. KEGG R02115; MetaNetX MNXR107315.
- cholesterol-ester-9,12,15,18,21-tetra + H2O => (9Z,12Z,15Z,18Z,21Z)-TPA + cholesterol + H+ in the lysosome. MAR03579 (EC 3.1.1.13), encoded by LIPA or CEL. KEGG R02115; MetaNetX MNXR107315.
- cholesterol-ester-6,9,12,15,18,21-tetra + H2O => (6Z,9Z,12Z,15Z,18Z,21Z)-THA + cholesterol + H+ in the lysosome. MAR03580 (EC 3.1.1.13), encoded by LIPA or CEL. KEGG R02115; MetaNetX MNXR107315.
- cholesterol-ester-4,7,10,13,16,19-doco + H2O => cholesterol + DHA + H+ in the lysosome. MAR03581 (EC 3.1.1.13), encoded by LIPA or CEL. KEGG R02115; MetaNetX MNXR107315.
- cholesterol-ester-11,14,17-eico + H2O => (11Z,14Z,17Z)-eicosatrienoic acid + cholesterol + H+ in the lysosome. MAR03582 (EC 3.1.1.13), encoded by LIPA or CEL. KEGG R02115; MetaNetX MNXR107315.
- cholesterol-ester-13,16,19-doco + H2O => 13,16,19-docosatrienoic acid + cholesterol + H+ in the lysosome. MAR03583 (EC 3.1.1.13), encoded by LIPA or CEL. KEGG R02115; MetaNetX MNXR107315.
- cholesterol-ester-10,13,16,19-docosa + H2O => 10,13,16,19-docosatetraenoic acid + cholesterol + H+ in the lysosome. MAR03584 (EC 3.1.1.13), encoded by LIPA or CEL. KEGG R02115; MetaNetX MNXR107315.
- cholesterol-ester-12,15,18,21-tetracosa + H2O => 12,15,18,21-tetracosatetraenoic acid + cholesterol + H+ in the lysosome. MAR03585 (EC 3.1.1.13), encoded by LIPA or CEL. KEGG R02115; MetaNetX MNXR107315.
- cholesterol-ester-lin + H2O => cholesterol + H+ + linoleate in the lysosome. MAR03586 (EC 3.1.1.13), encoded by LIPA or CEL. PMID 11230747, 8112342. KEGG R02115; MetaNetX MNXR105448, MNXR107315.
- cholesterol-ester-gamma-lin + H2O => cholesterol + gamma-linolenate + H+ in the lysosome. MAR03587 (EC 3.1.1.13), encoded by LIPA or CEL. KEGG R02115; MetaNetX MNXR107315.
- cholesterol-ester-dihomo-gamma + H2O => cholesterol + dihomo-gamma-linolenate + H+ in the lysosome. MAR03588 (EC 3.1.1.13), encoded by LIPA or CEL. KEGG R02115; MetaNetX MNXR107315.
- cholesterol-ester-arach + H2O => arachidonate + cholesterol + H+ in the lysosome. MAR03589 (EC 3.1.1.13), encoded by LIPA or CEL. PMID 11230747, 8112342. KEGG R02115; MetaNetX MNXR105451, MNXR107315.
- cholesterol-ester-7,10,13,16-docosa + H2O => adrenic acid + cholesterol + H+ in the lysosome. MAR03590 (EC 3.1.1.13), encoded by LIPA or CEL. KEGG R02115; MetaNetX MNXR107315.
- cholesterol-ester-9,12,15,18-tetraco + H2O => (9Z,12Z,15Z,18Z)-TTA + cholesterol + H+ in the lysosome. MAR03591 (EC 3.1.1.13), encoded by LIPA or CEL. KEGG R02115; MetaNetX MNXR107315.
- cholesterol-ester-6,9,12,15,18-tetraco + H2O => (6Z,9Z,12Z,15Z,18Z)-TPA + cholesterol + H+ in the lysosome. MAR03592 (EC 3.1.1.13), encoded by LIPA or CEL. KEGG R02115; MetaNetX MNXR107315.
- cholesterol-ester-4,7,10,13,16-docosa + H2O => (4Z,7Z,10Z,13Z,16Z)-DPA + cholesterol + H+ in the lysosome. MAR03593 (EC 3.1.1.13), encoded by LIPA or CEL. KEGG R02115; MetaNetX MNXR107315.
- cholesterol-ester-11,14-eicosa + H2O => (11Z,14Z)-eicosadienoic acid + cholesterol + H+ in the lysosome. MAR03594 (EC 3.1.1.13), encoded by LIPA or CEL. KEGG R02115; MetaNetX MNXR107315.
- cholesterol-ester-13,16-docosa + H2O => (13Z,16Z)-docosadienoic acid + cholesterol + H+ in the lysosome. MAR03595 (EC 3.1.1.13), encoded by LIPA or CEL. KEGG R02115; MetaNetX MNXR107315.
- cholesterol-ester-10,13,16-docosa + H2O => 10,13,16-docosatriynoic acid + cholesterol + H+ in the lysosome. MAR03596 (EC 3.1.1.13), encoded by LIPA or CEL. KEGG R02115; MetaNetX MNXR107315.
- cholesterol + lauroyl-CoA => cholesterol-ester-laur + CoA in the endoplasmic reticulum. MAR03625 (EC 2.3.1.26), encoded by SOAT1 or SOAT2. KEGG R01461; MetaNetX MNXR107008.
- cholesterol-ester-laur + H2O => cholesterol + H+ + lauric acid in the endoplasmic reticulum. MAR03684 (EC 3.1.1.13), encoded by LIPA or CEL. KEGG R02115; MetaNetX MNXR107315. Closed in the default model.
- cholesterol + tridecanoyl-CoA => cholesterol-ester-tridec + CoA in the endoplasmic reticulum. MAR03626 (EC 2.3.1.26), encoded by SOAT1 or SOAT2. KEGG R01461; MetaNetX MNXR107008.
- cholesterol-ester-tridec + H2O => cholesterol + H+ + tridecylic acid in the endoplasmic reticulum. MAR03685 (EC 3.1.1.13), encoded by LIPA or CEL. KEGG R02115; MetaNetX MNXR107315. Closed in the default model.
- cholesterol + myristoyl-CoA => cholesterol-ester-myrist + CoA in the endoplasmic reticulum. MAR03627 (EC 2.3.1.26), encoded by SOAT1 or SOAT2. KEGG R01461; MetaNetX MNXR107008.
- cholesterol-ester-myrist + H2O => cholesterol + H+ + myristic acid in the endoplasmic reticulum. MAR03686 (EC 3.1.1.13), encoded by LIPA or CEL. KEGG R02115; MetaNetX MNXR107315. Closed in the default model.
- (9E)-tetradecenoyl-CoA + cholesterol => cholesterol-ester-9-tetrade + CoA in the endoplasmic reticulum. MAR03628 (EC 2.3.1.26), encoded by SOAT1 or SOAT2. KEGG R01461; MetaNetX MNXR107008.
- cholesterol-ester-9-tetrade + H2O => (9E)-tetradecenoic acid + cholesterol + H+ in the endoplasmic reticulum. MAR03687 (EC 3.1.1.13), encoded by LIPA or CEL. KEGG R02115; MetaNetX MNXR107315. Closed in the default model.
- (7Z)-tetradecenoyl-CoA + cholesterol => cholesterol-ester-7-tetrade + CoA in the endoplasmic reticulum. MAR03629 (EC 2.3.1.26), encoded by SOAT1 or SOAT2. KEGG R01461; MetaNetX MNXR107008.
- cholesterol-ester-7-tetrade + H2O => (7Z)-tetradecenoic acid + cholesterol + H+ in the endoplasmic reticulum. MAR03688 (EC 3.1.1.13), encoded by LIPA or CEL. KEGG R02115; MetaNetX MNXR107315. Closed in the default model.
- 5-tetradecenoyl-CoA + cholesterol => cholesterol-ester-5-tetra + CoA in the endoplasmic reticulum. MAR03630 (EC 2.3.1.26), encoded by SOAT1 or SOAT2. KEGG R01461; MetaNetX MNXR107008.
- cholesterol-ester-5-tetra + H2O => cholesterol + H+ + physeteric acid in the endoplasmic reticulum. MAR03689 (EC 3.1.1.13), encoded by LIPA or CEL. KEGG R02115; MetaNetX MNXR107315. Closed in the default model.
- cholesterol + pentadecanoyl-CoA => cholesterol-ester-penta + CoA in the endoplasmic reticulum. MAR03631 (EC 2.3.1.26), encoded by SOAT1 or SOAT2. KEGG R01461; MetaNetX MNXR107008.
- cholesterol-ester-penta + H2O => cholesterol + H+ + pentadecylic acid in the endoplasmic reticulum. MAR03690 (EC 3.1.1.13), encoded by LIPA or CEL. KEGG R02115; MetaNetX MNXR107315. Closed in the default model.
- cholesterol + palmitoyl-CoA => cholesterol-ester-palm + CoA in the endoplasmic reticulum. MAR03632 (EC 2.3.1.26), encoded by SOAT1 or SOAT2. PMID 2760547, 7822296, 9242919. KEGG R01461; MetaNetX MNXR105438, MNXR107008.
- cholesterol-ester-palm + H2O => cholesterol + H+ + palmitate in the endoplasmic reticulum. MAR03691 (EC 3.1.1.13), encoded by LIPA or CEL. PMID 11230747, 8112342. KEGG R02115; MetaNetX MNXR105445, MNXR107315. Closed in the default model.
- 7-hexadecenoyl-CoA + cholesterol => cholesterol-ester-7-hexa + CoA in the endoplasmic reticulum. MAR03633 (EC 2.3.1.26), encoded by SOAT1 or SOAT2. KEGG R01461; MetaNetX MNXR107008.
- cholesterol-ester-7-hexa + H2O => 7-palmitoleic acid + cholesterol + H+ in the endoplasmic reticulum. MAR03692 (EC 3.1.1.13), encoded by LIPA or CEL. KEGG R02115; MetaNetX MNXR107315. Closed in the default model.
- cholesterol + palmitoleoyl-CoA => cholesterol-ester-palmn + CoA in the endoplasmic reticulum. MAR03634 (EC 2.3.1.26), encoded by SOAT1 or SOAT2. PMID 2760547, 7822296, 9242919. KEGG R01461; MetaNetX MNXR105439, MNXR107008.
- cholesterol-ester-palmn + H2O => cholesterol + H+ + palmitolate in the endoplasmic reticulum. MAR03693 (EC 3.1.1.13), encoded by LIPA or CEL. PMID 11230747, 8112342. KEGG R02115; MetaNetX MNXR105446, MNXR107315. Closed in the default model.
- cholesterol + heptadecanoyl-CoA => cholesterol-ester-hepta + CoA in the endoplasmic reticulum. MAR03635 (EC 2.3.1.26), encoded by SOAT1 or SOAT2. KEGG R01461; MetaNetX MNXR107008.
- cholesterol-ester-hepta + H2O => cholesterol + H+ + margaric acid in the endoplasmic reticulum. MAR03694 (EC 3.1.1.13), encoded by LIPA or CEL. KEGG R02115; MetaNetX MNXR107315. Closed in the default model.
- (10Z)-heptadecenoyl-CoA + cholesterol => cholesterol-ester-10-hepta + CoA in the endoplasmic reticulum. MAR03636 (EC 2.3.1.26), encoded by SOAT1 or SOAT2. KEGG R01461; MetaNetX MNXR107008.
- cholesterol-ester-10-hepta + H2O => (10Z)-heptadecenoic acid + cholesterol + H+ in the endoplasmic reticulum. MAR03695 (EC 3.1.1.13), encoded by LIPA or CEL. KEGG R02115; MetaNetX MNXR107315. Closed in the default model.
- 9-heptadecenoyl-CoA + cholesterol => cholesterol-ester-9-heptade + CoA in the endoplasmic reticulum. MAR03637 (EC 2.3.1.26), encoded by SOAT1 or SOAT2. KEGG R01461; MetaNetX MNXR107008.
- cholesterol-ester-9-heptade + H2O => 9-heptadecylenic acid + cholesterol + H+ in the endoplasmic reticulum. MAR03696 (EC 3.1.1.13), encoded by LIPA or CEL. KEGG R02115; MetaNetX MNXR107315. Closed in the default model.
- cholesterol + stearoyl-CoA => cholesterol-ester-stea + CoA in the endoplasmic reticulum. MAR03638 (EC 2.3.1.26), encoded by SOAT1 or SOAT2. PMID 2760547, 7822296, 9242919. KEGG R01461; MetaNetX MNXR107008.
- cholesterol-ester-stea + H2O => cholesterol + H+ + stearate in the endoplasmic reticulum. MAR03697 (EC 3.1.1.13), encoded by LIPA or CEL. PMID 11230747, 8112342. KEGG R02115; MetaNetX MNXR107315. Closed in the default model.
- (13Z)-octadecenoyl-CoA + cholesterol => cholesterol-ester-13-octade + CoA in the endoplasmic reticulum. MAR03639 (EC 2.3.1.26), encoded by SOAT1 or SOAT2. KEGG R01461; MetaNetX MNXR107008.
- cholesterol-ester-13-octade + H2O => (13Z)-octadecenoic acid + cholesterol + H+ in the endoplasmic reticulum. MAR03698 (EC 3.1.1.13), encoded by LIPA or CEL. KEGG R02115; MetaNetX MNXR107315. Closed in the default model.
- cholesterol + cis-vaccenoyl-CoA => cholesterol-ester-cis-vac + CoA in the endoplasmic reticulum. MAR03640 (EC 2.3.1.26), encoded by SOAT1 or SOAT2. KEGG R01461; MetaNetX MNXR107008.
- cholesterol-ester-cis-vac + H2O => cholesterol + cis-vaccenic acid + H+ in the endoplasmic reticulum. MAR03699 (EC 3.1.1.13), encoded by LIPA or CEL. KEGG R02115; MetaNetX MNXR107315. Closed in the default model.
- cholesterol + oleoyl-CoA => cholesterol-ester-ol + CoA in the endoplasmic reticulum. MAR03641 (EC 2.3.1.26), encoded by SOAT1 or SOAT2. PMID 2760547, 7822296, 9242919. KEGG R01461; MetaNetX MNXR105440, MNXR107008.
- cholesterol-ester-ol + H2O => cholesterol + H+ + oleate in the endoplasmic reticulum. MAR03700 (EC 3.1.1.13), encoded by LIPA or CEL. PMID 11230747, 8112342. KEGG R02115; MetaNetX MNXR105447, MNXR107315. Closed in the default model.
- (9E)-octadecenoyl-CoA + cholesterol => cholesterol-ester-9-octa + CoA in the endoplasmic reticulum. MAR03642 (EC 2.3.1.26), encoded by SOAT1 or SOAT2. KEGG R01461; MetaNetX MNXR107008.
- cholesterol-ester-9-octa + H2O => cholesterol + elaidate + H+ in the endoplasmic reticulum. MAR03701 (EC 3.1.1.13), encoded by LIPA or CEL. KEGG R02115; MetaNetX MNXR107315. Closed in the default model.
- (7Z)-octadecenoyl-CoA + cholesterol => cholesterol-ester-7-octade + CoA in the endoplasmic reticulum. MAR03643 (EC 2.3.1.26), encoded by SOAT1 or SOAT2. KEGG R01461; MetaNetX MNXR107008.
- (6Z,9Z)-octadecadienoyl-CoA + cholesterol => cholesterol-ester-6,9-octa + CoA in the endoplasmic reticulum. MAR03644 (EC 2.3.1.26), encoded by SOAT1 or SOAT2. KEGG R01461; MetaNetX MNXR107008.
- cholesterol-ester-6,9-octa + H2O => (6Z,9Z)-octadecadienoic acid + cholesterol + H+ in the endoplasmic reticulum. MAR03703 (EC 3.1.1.13), encoded by LIPA or CEL. KEGG R02115; MetaNetX MNXR107315. Closed in the default model.
- cholesterol + nonadecanoyl-CoA => cholesterol-ester-nanode + CoA in the endoplasmic reticulum. MAR03645 (EC 2.3.1.26), encoded by SOAT1 or SOAT2. KEGG R01461; MetaNetX MNXR107008.
- cholesterol-ester-nanode + H2O => cholesterol + H+ + nonadecylic acid in the endoplasmic reticulum. MAR03704 (EC 3.1.1.13), encoded by LIPA or CEL. KEGG R02115; MetaNetX MNXR107315. Closed in the default model.
- cholesterol + eicosanoyl-CoA => cholesterol-ester-eico + CoA in the endoplasmic reticulum. MAR03646 (EC 2.3.1.26), encoded by SOAT1 or SOAT2. KEGG R01461; MetaNetX MNXR107008.
- cholesterol-ester-eico + H2O => cholesterol + eicosanoate + H+ in the endoplasmic reticulum. MAR03705 (EC 3.1.1.13), encoded by LIPA or CEL. KEGG R02115; MetaNetX MNXR107315. Closed in the default model.
- (13Z)-eicosenoyl-CoA + cholesterol => cholesterol-ester-13-eicose + CoA in the endoplasmic reticulum. MAR03647 (EC 2.3.1.26), encoded by SOAT1 or SOAT2. KEGG R01461; MetaNetX MNXR107008.
- cholesterol-ester-13-eicose + H2O => (13Z)-eicosenoic acid + cholesterol + H+ in the endoplasmic reticulum. MAR03706 (EC 3.1.1.13), encoded by LIPA or CEL. KEGG R02115; MetaNetX MNXR107315. Closed in the default model.
- (11Z)-eicosenoyl-CoA + cholesterol => cholesterol-ester-11-eico + CoA in the endoplasmic reticulum. MAR03648 (EC 2.3.1.26), encoded by SOAT1 or SOAT2. KEGG R01461; MetaNetX MNXR107008.
- cholesterol-ester-11-eico + H2O => cholesterol + cis-gondoic acid + H+ in the endoplasmic reticulum. MAR03707 (EC 3.1.1.13), encoded by LIPA or CEL. KEGG R02115; MetaNetX MNXR107315. Closed in the default model.
- 9-eicosenoyl-CoA + cholesterol => cholesterol-ester-9-eicose + CoA in the endoplasmic reticulum. MAR03649 (EC 2.3.1.26), encoded by SOAT1 or SOAT2. KEGG R01461; MetaNetX MNXR107008.
- cholesterol-ester-9-eicose + H2O => 9-eicosenoic acid + cholesterol + H+ in the endoplasmic reticulum. MAR03708 (EC 3.1.1.13), encoded by LIPA or CEL. KEGG R02115; MetaNetX MNXR107315. Closed in the default model.
- (8Z,11Z)-eicosadienoyl-CoA + cholesterol => cholesterol-ester-8,11-eico + CoA in the endoplasmic reticulum. MAR03650 (EC 2.3.1.26), encoded by SOAT1 or SOAT2. KEGG R01461; MetaNetX MNXR107008.
- cholesterol-ester-8,11-eico + H2O => 8,11-eicosadienoic acid + cholesterol + H+ in the endoplasmic reticulum. MAR03709 (EC 3.1.1.13), encoded by LIPA or CEL. KEGG R02115; MetaNetX MNXR107315. Closed in the default model.
- (5Z,8Z,11Z)-eicosatrienoyl-CoA + cholesterol => cholesterol-ester-5,8,11-eico + CoA in the endoplasmic reticulum. MAR03651 (EC 2.3.1.26), encoded by SOAT1 or SOAT2. KEGG R01461; MetaNetX MNXR107008.
- cholesterol-ester-5,8,11-eico + H2O => cholesterol + H+ + mead acid in the endoplasmic reticulum. MAR03710 (EC 3.1.1.13), encoded by LIPA or CEL. KEGG R02115; MetaNetX MNXR107315. Closed in the default model.
- cholesterol + heneicosanoyl-CoA => cholesterol-ester-heneico + CoA in the endoplasmic reticulum. MAR03652 (EC 2.3.1.26), encoded by SOAT1 or SOAT2. KEGG R01461; MetaNetX MNXR107008.
- cholesterol-ester-heneico + H2O => cholesterol + H+ + henicosanoic acid in the endoplasmic reticulum. MAR03711 (EC 3.1.1.13), encoded by LIPA or CEL. KEGG R02115; MetaNetX MNXR107315. Closed in the default model.
- cholesterol + docosanoyl-CoA => cholesterol-ester-docosa + CoA in the endoplasmic reticulum. MAR03653 (EC 2.3.1.26), encoded by SOAT1 or SOAT2. KEGG R01461; MetaNetX MNXR107008.
- cholesterol-ester-docosa + H2O => behenic acid + cholesterol + H+ in the endoplasmic reticulum. MAR03712 (EC 3.1.1.13), encoded by LIPA or CEL. KEGG R02115; MetaNetX MNXR107315. Closed in the default model.
- (13Z)-docosenoyl-CoA + cholesterol => cholesterol-ester-13-docose + CoA in the endoplasmic reticulum. MAR03654 (EC 2.3.1.26), encoded by SOAT1 or SOAT2. KEGG R01461; MetaNetX MNXR107008.
- cholesterol-ester-13-docose + H2O => cholesterol + cis-erucic acid + H+ in the endoplasmic reticulum. MAR03713 (EC 3.1.1.13), encoded by LIPA or CEL. KEGG R02115; MetaNetX MNXR107315. Closed in the default model.
- (11Z)-docosenoyl-CoA + cholesterol => cholesterol-ester-11-docose + CoA in the endoplasmic reticulum. MAR03655 (EC 2.3.1.26), encoded by SOAT1 or SOAT2. KEGG R01461; MetaNetX MNXR107008.
- cholesterol-ester-11-docose + H2O => cholesterol + cis-cetoleic acid + H+ in the endoplasmic reticulum. MAR03714 (EC 3.1.1.13), encoded by LIPA or CEL. KEGG R02115; MetaNetX MNXR107315. Closed in the default model.
- cholesterol + tricosanoyl-CoA => cholesterol-ester-trico + CoA in the endoplasmic reticulum. MAR03656 (EC 2.3.1.26), encoded by SOAT1 or SOAT2. KEGG R01461; MetaNetX MNXR107008.
- cholesterol-ester-trico + H2O => cholesterol + H+ + tricosanoic acid in the endoplasmic reticulum. MAR03715 (EC 3.1.1.13), encoded by LIPA or CEL. KEGG R02115; MetaNetX MNXR107315. Closed in the default model.
- cholesterol + tetracosanoyl-CoA => cholesterol-ester-tetraco + CoA in the endoplasmic reticulum. MAR03657 (EC 2.3.1.26), encoded by SOAT1 or SOAT2. KEGG R01461; MetaNetX MNXR107008.
- cholesterol-ester-tetraco + H2O => cholesterol + H+ + lignocerate in the endoplasmic reticulum. MAR03716 (EC 3.1.1.13), encoded by LIPA or CEL. KEGG R02115; MetaNetX MNXR107315. Closed in the default model.
- (15Z)-tetracosenoyl-CoA + cholesterol => cholesterol-ester-15-tetra + CoA in the endoplasmic reticulum. MAR03658 (EC 2.3.1.26), encoded by SOAT1 or SOAT2. KEGG R01461; MetaNetX MNXR107008.
- cholesterol-ester-15-tetra + H2O => cholesterol + H+ + nervonic acid in the endoplasmic reticulum. MAR03717 (EC 3.1.1.13), encoded by LIPA or CEL. KEGG R02115; MetaNetX MNXR107315. Closed in the default model.
- cholesterol + hexacosanoyl-CoA => cholesterol-ester-hexacosa + CoA in the endoplasmic reticulum. MAR03659 (EC 2.3.1.26), encoded by SOAT1 or SOAT2. KEGG R01461; MetaNetX MNXR107008.
- cholesterol-ester-hexacosa + H2O => cerotic acid + cholesterol + H+ in the endoplasmic reticulum. MAR03718 (EC 3.1.1.13), encoded by LIPA or CEL. KEGG R02115; MetaNetX MNXR107315. Closed in the default model.
- cholesterol + hexacosenoyl-CoA => cholesterol-ester-hexecose + CoA in the endoplasmic reticulum. MAR03660 (EC 2.3.1.26), encoded by SOAT1 or SOAT2. KEGG R01461; MetaNetX MNXR107008.
- cholesterol-ester-hexecose + H2O => cholesterol + H+ + ximenic acid in the endoplasmic reticulum. MAR03719 (EC 3.1.1.13), encoded by LIPA or CEL. KEGG R02115; MetaNetX MNXR107315. Closed in the default model.
- cholesterol + linolenoyl-CoA => cholesterol-ester-linolen + CoA in the endoplasmic reticulum. MAR03661 (EC 2.3.1.26), encoded by SOAT1 or SOAT2. PMID 2760547, 7822296, 9242919. KEGG R01461; MetaNetX MNXR105442, MNXR107008.
- cholesterol-ester-linolen + H2O => cholesterol + H+ + linolenate in the endoplasmic reticulum. MAR03720 (EC 3.1.1.13), encoded by LIPA or CEL. PMID 11230747, 8112342. KEGG R02115; MetaNetX MNXR105449, MNXR107315. Closed in the default model.
- (6Z,9Z,12Z,15Z)-octadecatetraenoyl-CoA + cholesterol => cholesterol-ester-6,9,12,15-octa + CoA in the endoplasmic reticulum. MAR03662 (EC 2.3.1.26), encoded by SOAT1 or SOAT2. KEGG R01461; MetaNetX MNXR107008.
- cholesterol-ester-6,9,12,15-octa + H2O => cholesterol + H+ + stearidonic acid in the endoplasmic reticulum. MAR03721 (EC 3.1.1.13), encoded by LIPA or CEL. KEGG R02115; MetaNetX MNXR107315. Closed in the default model.
- (8Z,11Z,14Z,17Z)-eicosatetraenoyl-CoA + cholesterol => cholesterol-ester-8,11,14,17-eico + CoA in the endoplasmic reticulum. MAR03663 (EC 2.3.1.26), encoded by SOAT1 or SOAT2. KEGG R01461; MetaNetX MNXR107008.
- cholesterol-ester-8,11,14,17-eico + H2O => cholesterol + H+ + omega-3-arachidonic acid in the endoplasmic reticulum. MAR03722 (EC 3.1.1.13), encoded by LIPA or CEL. KEGG R02115; MetaNetX MNXR107315. Closed in the default model.
- (5Z,8Z,11Z,14Z,17Z)-eicosapentaenoyl-CoA + cholesterol => cholesterol-ester-5,8,11,14,17-eico + CoA in the endoplasmic reticulum. MAR03664 (EC 2.3.1.26), encoded by SOAT1 or SOAT2. KEGG R01461; MetaNetX MNXR107008.
- cholesterol-ester-5,8,11,14,17-eico + H2O => cholesterol + EPA + H+ in the endoplasmic reticulum. MAR03723 (EC 3.1.1.13), encoded by LIPA or CEL. KEGG R02115; MetaNetX MNXR107315. Closed in the default model.
- (7Z,10Z,13Z,16Z,19Z)-docosapentaenoyl-CoA + cholesterol => cholesterol-ester-7,10,13,16,19-docosa + CoA in the endoplasmic reticulum. MAR03665 (EC 2.3.1.26), encoded by SOAT1 or SOAT2. KEGG R01461; MetaNetX MNXR107008.
- cholesterol-ester-7,10,13,16,19-docosa + H2O => cholesterol + DPA + H+ in the endoplasmic reticulum. MAR03724 (EC 3.1.1.13), encoded by LIPA or CEL. KEGG R02115; MetaNetX MNXR107315. Closed in the default model.
- (9Z,12Z,15Z,18Z,21Z)-tetracosapentaenoyl-CoA + cholesterol => cholesterol-ester-9,12,15,18,21-tetra + CoA in the endoplasmic reticulum. MAR03666 (EC 2.3.1.26), encoded by SOAT1 or SOAT2. KEGG R01461; MetaNetX MNXR107008.
- cholesterol-ester-9,12,15,18,21-tetra + H2O => (9Z,12Z,15Z,18Z,21Z)-TPA + cholesterol + H+ in the endoplasmic reticulum. MAR03725 (EC 3.1.1.13), encoded by LIPA or CEL. KEGG R02115; MetaNetX MNXR107315. Closed in the default model.
- (6Z,9Z,12Z,15Z,18Z,21Z)-tetracosahexaenoyl-CoA + cholesterol => cholesterol-ester-6,9,12,15,18,21-tetra + CoA in the endoplasmic reticulum. MAR03667 (EC 2.3.1.26), encoded by SOAT1 or SOAT2. KEGG R01461; MetaNetX MNXR107008.
- cholesterol-ester-6,9,12,15,18,21-tetra + H2O => (6Z,9Z,12Z,15Z,18Z,21Z)-THA + cholesterol + H+ in the endoplasmic reticulum. MAR03726 (EC 3.1.1.13), encoded by LIPA or CEL. KEGG R02115; MetaNetX MNXR107315. Closed in the default model.
- (4Z,7Z,10Z,13Z,16Z,19Z)-docosahexaenoyl-CoA + cholesterol => cholesterol-ester-4,7,10,13,16,19-doco + CoA in the endoplasmic reticulum. MAR03668 (EC 2.3.1.26), encoded by SOAT1 or SOAT2. KEGG R01461; MetaNetX MNXR107008.
- cholesterol-ester-4,7,10,13,16,19-doco + H2O => cholesterol + DHA + H+ in the endoplasmic reticulum. MAR03727 (EC 3.1.1.13), encoded by LIPA or CEL. KEGG R02115; MetaNetX MNXR107315. Closed in the default model.
- (11Z,14Z,17Z)-eicosatrienoyl-CoA + cholesterol => cholesterol-ester-11,14,17-eico + CoA in the endoplasmic reticulum. MAR03669 (EC 2.3.1.26), encoded by SOAT1 or SOAT2. KEGG R01461; MetaNetX MNXR107008.
- cholesterol-ester-11,14,17-eico + H2O => (11Z,14Z,17Z)-eicosatrienoic acid + cholesterol + H+ in the endoplasmic reticulum. MAR03728 (EC 3.1.1.13), encoded by LIPA or CEL. KEGG R02115; MetaNetX MNXR107315. Closed in the default model.
- 13,16,19-docosatrienoyl-CoA + cholesterol => cholesterol-ester-13,16,19-doco + CoA in the endoplasmic reticulum. MAR03670 (EC 2.3.1.26), encoded by SOAT1 or SOAT2. KEGG R01461; MetaNetX MNXR107008.
- cholesterol-ester-13,16,19-doco + H2O => 13,16,19-docosatrienoic acid + cholesterol + H+ in the endoplasmic reticulum. MAR03729 (EC 3.1.1.13), encoded by LIPA or CEL. KEGG R02115; MetaNetX MNXR107315. Closed in the default model.
- 10,13,16,19-docosatetraenoyl-CoA + cholesterol => cholesterol-ester-10,13,16,19-docosa + CoA in the endoplasmic reticulum. MAR03671 (EC 2.3.1.26), encoded by SOAT1 or SOAT2. KEGG R01461; MetaNetX MNXR107008.
- 12,15,18,21-tetracosatetraenoyl-CoA + cholesterol => cholesterol-ester-12,15,18,21-tetracosa + CoA in the endoplasmic reticulum. MAR03672 (EC 2.3.1.26), encoded by SOAT1 or SOAT2. KEGG R01461; MetaNetX MNXR107008.
- cholesterol + linoleoyl-CoA => cholesterol-ester-lin + CoA in the endoplasmic reticulum. MAR03673 (EC 2.3.1.26), encoded by SOAT1 or SOAT2. PMID 2760547, 7822296, 9242919. KEGG R01461; MetaNetX MNXR105441, MNXR107008.
- cholesterol-ester-lin + H2O => cholesterol + H+ + linoleate in the endoplasmic reticulum. MAR03732 (EC 3.1.1.13), encoded by LIPA or CEL. PMID 11230747, 8112342. KEGG R02115; MetaNetX MNXR105448, MNXR107315. Closed in the default model.
- cholesterol + gamma-linolenoyl-CoA => cholesterol-ester-gamma-lin + CoA in the endoplasmic reticulum. MAR03674 (EC 2.3.1.26), encoded by SOAT1 or SOAT2. PMID 2760547, 7822296, 9242919. KEGG R01461; MetaNetX MNXR105443, MNXR107008.
- cholesterol-ester-gamma-lin + H2O => cholesterol + gamma-linolenate + H+ in the endoplasmic reticulum. MAR03733 (EC 3.1.1.13), encoded by LIPA or CEL. PMID 11230747, 8112342. KEGG R02115; MetaNetX MNXR105450, MNXR107315. Closed in the default model.
- cholesterol + dihomo-gamma-linolenoyl-CoA => cholesterol-ester-dihomo-gamma + CoA in the endoplasmic reticulum. MAR03675 (EC 2.3.1.26), encoded by SOAT1 or SOAT2. KEGG R01461; MetaNetX MNXR107008.
- cholesterol-ester-dihomo-gamma + H2O => cholesterol + dihomo-gamma-linolenate + H+ in the endoplasmic reticulum. MAR03734 (EC 3.1.1.13), encoded by LIPA or CEL. KEGG R02115; MetaNetX MNXR107315. Closed in the default model.
- arachidonyl-CoA + cholesterol => cholesterol-ester-arach + CoA in the endoplasmic reticulum. MAR03676 (EC 2.3.1.26), encoded by SOAT1 or SOAT2. PMID 2760547, 7822296, 9242919. KEGG R01461; MetaNetX MNXR105444, MNXR107008.
- cholesterol-ester-arach + H2O => arachidonate + cholesterol + H+ in the endoplasmic reticulum. MAR03735 (EC 3.1.1.13), encoded by LIPA or CEL. PMID 11230747, 8112342. KEGG R02115; MetaNetX MNXR105451, MNXR107315. Closed in the default model.
- (7Z,10Z,13Z,16Z)-docosatetraenoyl-CoA + cholesterol => cholesterol-ester-7,10,13,16-docosa + CoA in the endoplasmic reticulum. MAR03677 (EC 2.3.1.26), encoded by SOAT1 or SOAT2. KEGG R01461; MetaNetX MNXR107008.
- cholesterol-ester-7,10,13,16-docosa + H2O => adrenic acid + cholesterol + H+ in the endoplasmic reticulum. MAR03736 (EC 3.1.1.13), encoded by LIPA or CEL. KEGG R02115; MetaNetX MNXR107315. Closed in the default model.
- (9Z,12Z,15Z,18Z)-tetracosatetraenoyl-CoA + cholesterol => cholesterol-ester-9,12,15,18-tetraco + CoA in the endoplasmic reticulum. MAR03678 (EC 2.3.1.26), encoded by SOAT1 or SOAT2. KEGG R01461; MetaNetX MNXR107008.
- cholesterol-ester-9,12,15,18-tetraco + H2O => (9Z,12Z,15Z,18Z)-TTA + cholesterol + H+ in the endoplasmic reticulum. MAR03737 (EC 3.1.1.13), encoded by LIPA or CEL. KEGG R02115; MetaNetX MNXR107315. Closed in the default model.
- (6Z,9Z,12Z,15Z,18Z)-tetracosapentaenoyl-CoA + cholesterol => cholesterol-ester-6,9,12,15,18-tetraco + CoA in the endoplasmic reticulum. MAR03679 (EC 2.3.1.26), encoded by SOAT1 or SOAT2. KEGG R01461; MetaNetX MNXR107008.
- cholesterol-ester-6,9,12,15,18-tetraco + H2O => (6Z,9Z,12Z,15Z,18Z)-TPA + cholesterol + H+ in the endoplasmic reticulum. MAR03738 (EC 3.1.1.13), encoded by LIPA or CEL. KEGG R02115; MetaNetX MNXR107315. Closed in the default model.
- (4Z,7Z,10Z,13Z,16Z)-docosapentaenoyl-CoA + cholesterol => cholesterol-ester-4,7,10,13,16-docosa + CoA in the endoplasmic reticulum. MAR03680 (EC 2.3.1.26), encoded by SOAT1 or SOAT2. KEGG R01461; MetaNetX MNXR107008.
- cholesterol-ester-4,7,10,13,16-docosa + H2O => (4Z,7Z,10Z,13Z,16Z)-DPA + cholesterol + H+ in the endoplasmic reticulum. MAR03739 (EC 3.1.1.13), encoded by LIPA or CEL. KEGG R02115; MetaNetX MNXR107315. Closed in the default model.
- (11Z,14Z)-eicosadienoyl-CoA + cholesterol => cholesterol-ester-11,14-eicosa + CoA in the endoplasmic reticulum. MAR03681 (EC 2.3.1.26), encoded by SOAT1 or SOAT2. KEGG R01461; MetaNetX MNXR107008.
- cholesterol-ester-11,14-eicosa + H2O => (11Z,14Z)-eicosadienoic acid + cholesterol + H+ in the endoplasmic reticulum. MAR03740 (EC 3.1.1.13), encoded by LIPA or CEL. KEGG R02115; MetaNetX MNXR107315. Closed in the default model.
- (13Z,16Z)-docosadienoyl-CoA + cholesterol => cholesterol-ester-13,16-docosa + CoA in the endoplasmic reticulum. MAR03682 (EC 2.3.1.26), encoded by SOAT1 or SOAT2. KEGG R01461; MetaNetX MNXR107008.
- cholesterol-ester-13,16-docosa + H2O => (13Z,16Z)-docosadienoic acid + cholesterol + H+ in the endoplasmic reticulum. MAR03741 (EC 3.1.1.13), encoded by LIPA or CEL. KEGG R02115; MetaNetX MNXR107315. Closed in the default model.
- 10,13,16-docosatrienoyl-CoA + cholesterol => cholesterol-ester-10,13,16-docosa + CoA in the endoplasmic reticulum. MAR03683 (EC 2.3.1.26), encoded by SOAT1 or SOAT2. KEGG R01461; MetaNetX MNXR107008.

Genes: LIPA, CEL, SOAT1, SOAT2

Subsystem: Formation and hydrolysis of cholesterol esters